Cardiolipin Biosynthesis CL(a-13:0/15:0/24:0/24:0) (SMP0232118)

Organism: Homo sapiens
Category: Metabolite Pathway / Metabolic

Summary
Cardiolipin (CL) is an important component of the inner mitochondrial membrane where it constitutes about 20% of the total lipid composition. It is essential for the optimal function of numerous enzymes that are involved in mitochondrial energy metabolism (Wikipedia). Cardiolipin biosynthesis occurs mainly in the mitochondria, but there also exists an alternative synthesis route for CDP-diacylglycerol that takes place in the endoplasmic reticulum. This second route may supplement this pathway. All membrane-localized enzymes are coloured dark green in the image. First, dihydroxyacetone phosphate (or glycerone phosphate) from glycolysis is used by the cytosolic enzyme glycerol-3-phosphate dehydrogenase [NAD(+)] to synthesize sn-glycerol 3-phosphate. Second, the mitochondrial outer membrane enzyme glycerol-3-phosphate acyltransferase esterifies an acyl-group to the sn-1 position of sn-glycerol 3-phosphate to form 1-acyl-sn-glycerol 3-phosphate (lysophosphatidic acid or LPA). Third, the enzyme 1-acyl-sn-glycerol-3-phosphate acyltransferase converts LPA into phosphatidic acid (PA or 1,2-diacyl-sn-glycerol 3-phosphate) by esterifying an acyl-group to the sn-2 position of the glycerol backbone. PA is then transferred to the inner mitochondrial membrane to continue cardiolipin synthesis. Fourth, magnesium-dependent phosphatidate cytidylyltransferase catalyzes the conversion of PA into CDP-diacylglycerol. Fifth, CDP-diacylglycerol--glycerol-3-phosphate 3-phosphatidyltransferase synthesizes phosphatidylglycerophosphate (PGP). Sixth, phosphatidylglycerophosphatase and protein-tyrosine phosphatase dephosphorylates PGP to form phosphatidylglycerol (PG). Last, cardiolipin synthase catalyzes the synthesis of cardiolipin by transferring a phosphatidyl group from a second CDP-diacylglycerol to PG. It requires a divalent metal cation cofactor.

Proteins
Glycerol-3-phosphate dehydrogenase [NAD(+)], cytoplasmic (GPD1, P21695); 1-Acyl-sn-glycerol-3-phosphate acyltransferase epsilon (AGPAT5, Q9NUQ2); Phosphatidate cytidylyltransferase 2 (CDS2, O95674); CDP-diacylglycerol--glycerol-3-phosphate 3-phosphatidyltransferase, mitochondrial (PGS1, Q32NB8); Phosphatidylglycerophosphatase and protein-tyrosine phosphatase 1 (PTPMT1, Q8WUK0); Cardiolipin synthase (CRLS1, Q9UJA2); Glycerol-3-phosphate acyltransferase

Genes in the diagram
GPAM

Metabolites
Anteisotridecanoyl-CoA; CDP-DG(24:0/24:0); Coenzyme A; Cytidine monophosphate; Cytidine triphosphate; Dihydroxyacetone phosphate; Glycerol 3-phosphate; Hydrogen Ion; LysoPA(a-13:0/0:0); NAD; NADH; Pentadecanoyl-CoA; PG(16:0/16:0); Phosphate; Pyrophosphate; Water

Reactions among these elements
1. Dihydroxyacetone phosphate + NADH => Glycerol 3-phosphate + NAD; catalysed by Glycerol-3-phosphate dehydrogenase [NAD(+)], cytoplasmic (GPD1)
2. Anteisotridecanoyl-CoA + Glycerol 3-phosphate => Coenzyme A + LysoPA(a-13:0/0:0); catalysed by Glycerol-3-phosphate acyltransferase (GPAM)

References
PMID 16678169, PMID 21173190, PMID 22409430, PMID 16460752, PMID 24549054, PMID 7772607, PMID 14702039, PMID 17974005